AGORA2 Clostridioides difficile QCD 63q42: Peptide metabolism
Organism: Clostridioides difficile QCD 63q42
18 reactions and 7 genes.

reaction | equation | compartment | EC | gene rule | PMID
ALAASP1c: Hydrolysis of L-alanyl-L-aspartate | L-alanyl-L-aspartate + H2O <-> L-alanine + L-aspartate | cytosol | 3.4.11.23 | (QAB_RS0210225 or QAB_RS0202875) or QAB_RS0208190 or (QAB_RS0214830 or QAB_RS0214090 or QAB_RS0215495) or QAB_RS0205700 | -
ALAGLN1c: Hydrolysis of L-alanyl-L-glutamine | L-alanyl-L-glutamine + H2O <-> L-alanine + L-glutamine | cytosol | 3.4.11.23 | (QAB_RS0202875 or QAB_RS0210225) or QAB_RS0208190 or (QAB_RS0214830 or QAB_RS0215495 or QAB_RS0214090) or QAB_RS0205700 | -
ALAGLU1c: Hydrolysis of L-alanyl-L-glutamate | L-alanyl-L-glutamate + H2O <-> L-alanine + L-glutamate | cytosol | 3.4.11.23 | (QAB_RS0210225 or QAB_RS0202875) or QAB_RS0208190 or (QAB_RS0214830 or QAB_RS0214090 or QAB_RS0215495) or QAB_RS0205700 | -
ALAGLY1c: Hydrolysis of L-alanylglycine | L-alanylglycine + H2O <-> L-alanine + Glycine | cytosol | 3.4.11.23 | (QAB_RS0202875 or QAB_RS0210225) or QAB_RS0208190 or (QAB_RS0214090 or QAB_RS0215495 or QAB_RS0214830) or QAB_RS0205700 | -
ALAHIS1c: Hydrolysis of L-alanyl-L-histidine | L-alanyl-L-histidine + H2O <-> L-alanine + L-histidine | cytosol | 3.4.11.23 | (QAB_RS0202875 or QAB_RS0210225) or QAB_RS0208190 or (QAB_RS0214830 or QAB_RS0215495 or QAB_RS0214090) or QAB_RS0205700 | -
ALALEU1c: Hydrolysis of L-alanyl-L-leucine | L-alanyl-L-leucine + H2O <-> L-alanine + L-leucine | cytosol | 3.4.11.23 | (QAB_RS0202875 or QAB_RS0210225) or QAB_RS0208190 or (QAB_RS0215495 or QAB_RS0214090 or QAB_RS0214830) or QAB_RS0205700 | -
ALATHR1c: Hydrolysis of L-alanyl-L-threonine | L-alanyl-L-threonine + H2O <-> L-alanine + L-threonine | cytosol | 3.4.11.23 | (QAB_RS0210225 or QAB_RS0202875) or QAB_RS0208190 or (QAB_RS0214090 or QAB_RS0215495 or QAB_RS0214830) or QAB_RS0205700 | -
METALA1c: Hydrolysis of L-methionyl-L-alanine | H2O + L-methionyl-L-alanine <-> L-alanine + L-methionine | cytosol | 3.4.11.23 | (QAB_RS0202875 or QAB_RS0210225) or QAB_RS0208190 or (QAB_RS0214830 or QAB_RS0215495 or QAB_RS0214090) or QAB_RS0205700 | -
GLYMET1c: Hydrolysis of Glycyl-L-methionine | Glycyl-L-methionine + H2O <-> Glycine + L-methionine | cytosol | 3.4.11.23 | (QAB_RS0202875 or QAB_RS0210225) or QAB_RS0208190 or (QAB_RS0214090 or QAB_RS0215495 or QAB_RS0214830) or QAB_RS0205700 | -
GLYASN1c: Hydrolysis of Glycyl-L-asparagine | Glycyl-L-asparagine + H2O <-> L-asparagine + Glycine | cytosol | 3.4.11.23 | (QAB_RS0202875 or QAB_RS0210225) or QAB_RS0208190 or (QAB_RS0215495 or QAB_RS0214090 or QAB_RS0214830) or QAB_RS0205700 | -
GLYASP1c: Hydrolysis of Glycyl-L-aspartate | Glycyl-L-aspartate + H2O <-> L-aspartate + Glycine | cytosol | 3.4.11.23 | (QAB_RS0210225 or QAB_RS0202875) or QAB_RS0208190 or (QAB_RS0214830 or QAB_RS0214090 or QAB_RS0215495) or QAB_RS0205700 | -
GLYGLN1c: Hydrolysis of Glycyl-L-glutamine | Glycyl-L-glutamine + H2O <-> L-glutamine + Glycine | cytosol | 3.4.11.23 | (QAB_RS0202875 or QAB_RS0210225) or QAB_RS0208190 or (QAB_RS0214830 or QAB_RS0215495 or QAB_RS0214090) or QAB_RS0205700 | -
GLYGLU1c: Hydrolysis of Glycyl-L-glutamate | Glycyl-L-glutamate + H2O <-> L-glutamate + Glycine | cytosol | 3.4.11.23 | (QAB_RS0202875 or QAB_RS0210225) or QAB_RS0208190 or (QAB_RS0215495 or QAB_RS0214090 or QAB_RS0214830) or QAB_RS0205700 | -
GLYLEUHYDROc: Hydrolysis of Glycylleucine | Glycylleucine + H2O <-> Glycine + L-leucine | cytosol | 3.4.11.2 | (QAB_RS0210225 or QAB_RS0202875) or QAB_RS0208190 or (QAB_RS0214090 or QAB_RS0215495 or QAB_RS0214830) or QAB_RS0205700 | -
GLYPHEHYc: Hydrolysis of Glycylphenylalanine | Glycylphenylalanine + H2O <-> Glycine + L-phenylalanine | cytosol | 3.4.11.2 | (QAB_RS0202875 or QAB_RS0210225) or QAB_RS0208190 or (QAB_RS0214830 or QAB_RS0214090 or QAB_RS0215495) or QAB_RS0205700 | -
GLYPROPRO1c: Hydrolysis of Prolylglycine | Glycylproline + H2O <-> Glycine + L-proline | cytosol | 3.4.13.18 | (QAB_RS0202875 or QAB_RS0210225) or QAB_RS0208190 or (QAB_RS0214090 or QAB_RS0215495 or QAB_RS0214830) or QAB_RS0205700 | -
GLYTYR1c: Hydrolysis of Glycyl-L-tyrosine | Glycyl-L-tyrosine + H2O <-> Glycine + L-tyrosine | cytosol | 3.4.11.23 | (QAB_RS0202875 or QAB_RS0210225) or QAB_RS0208190 or (QAB_RS0214830 or QAB_RS0215495 or QAB_RS0214090) or QAB_RS0205700 | -
AMPTASEGC: Gly-Cys aminopeptidase | Gly-Cys + H2O -> L-cysteine + Glycine | cytosol | - | (QAB_RS0210225 or QAB_RS0202875) or QAB_RS0208190 or (QAB_RS0214830 or QAB_RS0214090 or QAB_RS0215495) or QAB_RS0205700 | -

Genes: QAB_RS0210225, QAB_RS0202875, QAB_RS0208190, QAB_RS0214830, QAB_RS0214090, QAB_RS0215495, QAB_RS0205700